# Cardiolipin Biosynthesis CL(i-12:0/i-12:0/17:0/19:0) (SMP0431063)

Organism: Mus musculus
Category: Metabolite Pathway / Metabolic

## Description
Cardiolipin (CL) is an important component of the inner mitochondrial membrane where it constitutes about 20% of the total lipid composition. It is essential for the optimal function of numerous enzymes that are involved in mitochondrial energy metabolism (Wikipedia). Cardiolipin biosynthesis occurs mainly in the mitochondria, but there also exists an alternative synthesis route for CDP-diacylglycerol that takes place in the endoplasmic reticulum. This second route may supplement this pathway. All membrane-localized enzymes are coloured dark green in the image. First, dihydroxyacetone phosphate (or glycerone phosphate) from glycolysis is used by the cytosolic enzyme glycerol-3-phosphate dehydrogenase [NAD(+)] to synthesize sn-glycerol 3-phosphate. Second, the mitochondrial outer membrane enzyme glycerol-3-phosphate acyltransferase esterifies an acyl-group to the sn-1 position of sn-glycerol 3-phosphate to form 1-acyl-sn-glycerol 3-phosphate (lysophosphatidic acid or LPA). Third, the enzyme 1-acyl-sn-glycerol-3-phosphate acyltransferase converts LPA into phosphatidic acid (PA or 1,2-diacyl-sn-glycerol 3-phosphate) by esterifying an acyl-group to the sn-2 position of the glycerol backbone. PA is then transferred to the inner mitochondrial membrane to continue cardiolipin synthesis. Fourth, magnesium-dependent phosphatidate cytidylyltransferase catalyzes the conversion of PA into CDP-diacylglycerol. Fifth, CDP-diacylglycerol--glycerol-3-phosphate 3-phosphatidyltransferase synthesizes phosphatidylglycerophosphate (PGP). Sixth, phosphatidylglycerophosphatase and protein-tyrosine phosphatase dephosphorylates PGP to form phosphatidylglycerol (PG). Last, cardiolipin synthase catalyzes the synthesis of cardiolipin by transferring a phosphatidyl group from a second CDP-diacylglycerol to PG. It requires a divalent metal cation cofactor.

## Proteins
Glycerol-3-phosphate dehydrogenase [NAD(+)], cytoplasmic (Gpd1, P13707); Glycerol-3-phosphate dehydrogenase [NAD(+)], cytoplasmic (Gpd1, Q5DTS5); 1-Acyl-sn-glycerol-3-phosphate acyltransferase epsilon (Agpat5, Q9D1E8); 1-acyl-sn-glycerol-3-phosphate acyltransferase epsilon (Agpat5, Q8CGN6); Phosphatidate cytidylyltransferase 2 (Cds2, Q99L43); Phosphatidate cytidylyltransferase 2 (Cds2, Q6NSU1); CDP-diacylglycerol--glycerol-3-phosphate 3-phosphatidyltransferase, mitochondrial (Pgs1, Q8BHF7); CDP-diacylglycerol--glycerol-3-phosphate 3-phosphatidyltransferase, mitochondrial (Pgs1, Q8R4R7); Phosphatidylglycerophosphatase and protein-tyrosine phosphatase 1 (Ptpmt1, Q66GT5); Phosphatidylglycerophosphatase and protein-tyrosine phosphatase 1 (Ptpmt1, Q9D622); Glycerol-3-phosphate acyltransferase; Cardiolipin synthase

## Genes in the diagram
Gpam, Crls1

## Metabolites
CDP-DG(i-12:0/i-12:0); Coenzyme A; Cytidine monophosphate; Cytidine triphosphate; Dihydroxyacetone phosphate; Glycerol 3-phosphate; Hydrogen Ion; Isododecanoyl-CoA; LysoPA(i-12:0/0:0); NAD; NADH; PA(i-12:0/i-12:0); PG(16:0/16:0); PGP(i-12:0/i-12:0); Phosphate; Pyrophosphate; Water

## Reactions among these elements
1. Dihydroxyacetone phosphate + NADH => Glycerol 3-phosphate + NAD; enzyme: Glycerol-3-phosphate dehydrogenase [NAD(+)], cytoplasmic (Gpd1)
2. Isododecanoyl-CoA + Glycerol 3-phosphate => Coenzyme A + LysoPA(i-12:0/0:0); enzyme: Glycerol-3-phosphate acyltransferase
3. LysoPA(i-12:0/0:0) + Isododecanoyl-CoA => PA(i-12:0/i-12:0) + Coenzyme A; enzyme: 1-Acyl-sn-glycerol-3-phosphate acyltransferase epsilon
4. Cytidine triphosphate + PA(i-12:0/i-12:0) => Pyrophosphate + CDP-DG(i-12:0/i-12:0); enzyme: Phosphatidate cytidylyltransferase 2
5. CDP-DG(i-12:0/i-12:0) + Glycerol 3-phosphate => PGP(i-12:0/i-12:0) + Cytidine monophosphate; enzyme: CDP-diacylglycerol--glycerol-3-phosphate 3-phosphatidyltransferase, mitochondrial

## References
PMID 3027100, PMID 3755721, PMID 3015943, PMID 1721057, PMID 16682971, PMID 16141072